De Novo Triacylglycerol Biosynthesis TG(18:1(9Z)/16:1(9Z)/20:4(8Z,11Z,14Z,17Z)) (SMP0022276, PW023151)

Organism: Homo sapiens
Category: Metabolite Pathway / Metabolic

Summary:
A triglyceride (TG, triacylglycerol, TAG, or triacylglyceride) is an ester derived from glycerol and three fatty acids. Triglycerides are the main constituents of body fat in humans and other animals, as well as vegetable fat. They are also present in the blood to enable the bidirectional transference of adipose fat and blood glucose from the liver, and are a major component of human skin oils. (Wikipedia) De novo biosynthesis of triglycerides is also known as the phosphatidic acid pathway, and it is mainly associated with the liver and adipose tissue. All membrane-localized enzymes are coloured dark green in the image. First, dihydroxyacetone phosphate (or glycerone phosphate) from glycolysis is used by the cytosolic enzyme glycerol-3-phosphate dehydrogenase [NAD(+)] to synthesize sn-glycerol 3-phosphate. Second, the mitochondrial outer membrane enzyme glycerol-3-phosphate acyltransferase esterifies an acyl-group to the sn-1 position of sn-glycerol 3-phosphate to form 1-acyl-sn-glycerol 3-phosphate (lysophosphatidic acid or LPA). The next three steps are localized to the endoplasmic reticulum membrane. The enzyme 1-acyl-sn-glycerol-3-phosphate acyltransferase converts LPA into phosphatidic acid (1,2-diacyl-sn-glycerol 3-phosphate) by esterifying an acyl-group to the sn-2 position of the glycerol backbone. Next, magnesium-dependent phosphatidate phosphatase catalyzes the conversion of phosphatidic acid into diacylglycerol. Last, the enzyme diacylglycerol O-acyltransferase synthesizes triacylglycerol from diacylglycerol and a fatty acyl-CoA.

Proteins:
Glycerol-3-phosphate acyltransferase 1, mitochondrial (GPAM, Q9HCL2); Glycerol-3-phosphate dehydrogenase [NAD(+)], cytoplasmic (GPD1, P21695); 1-acyl-sn-glycerol-3-phosphate acyltransferase alpha (AGPAT1, Q99943); Diacylglycerol O-acyltransferase 1 (DGAT1, O75907); Phosphatidate phosphatase LPIN1 (LPIN1, Q14693)

Metabolites:
Coenzyme A; DG(18:1(9Z)/16:1(9Z)/0:0); Dihydroxyacetone phosphate; Eicosatetraenoyl-CoA; Glycerol 3-phosphate; Hydrogen Ion; LPA(18:1(9Z)/0:0); NAD; NADH; Oleoyl-CoA; PA(18:1(9Z)/16:1(9Z)); Palmitoleyl-CoA; Phosphate; TG(18:1(9Z)/16:1(9Z)/20:4(8Z,11Z,14Z,17Z)); Water

Reactions and transport:
1. NADH + Dihydroxyacetone phosphate + Hydrogen Ion => NAD + Glycerol 3-phosphate; catalyst: Glycerol-3-phosphate dehydrogenase [NAD(+)], cytoplasmic (GPD1)
2. Oleoyl-CoA + Glycerol 3-phosphate => Coenzyme A + LPA(18:1(9Z)/0:0); catalyst: Glycerol-3-phosphate acyltransferase 1, mitochondrial (GPAM)
3. LPA(18:1(9Z)/0:0) + Palmitoleyl-CoA => Coenzyme A + PA(18:1(9Z)/16:1(9Z)); catalyst: 1-acyl-sn-glycerol-3-phosphate acyltransferase alpha (AGPAT1)
4. PA(18:1(9Z)/16:1(9Z)) + Water => DG(18:1(9Z)/16:1(9Z)/0:0) + Phosphate; catalyst: Phosphatidate phosphatase LPIN1 (LPIN1)
5. DG(18:1(9Z)/16:1(9Z)/0:0) + Eicosatetraenoyl-CoA => Coenzyme A + TG(18:1(9Z)/16:1(9Z)/20:4(8Z,11Z,14Z,17Z)); catalyst: Diacylglycerol O-acyltransferase 1 (DGAT1)

Linked pathways:
Glycolysis via Dihydroxyacetone phosphate

References:
PMID 18238778, PMID 21873652, PMID 16214399, PMID 8944226, PMID 24549054, PMID 7772607, PMID 14702039, PMID 17974005